A KEGG organism pathway
Organism: Shewanella sp. JNE2 (Prokaryotes > Bacteria > other Gammaproteobacteria > Shewanella)
Derived from the reference map by orthology, which does not show that the pathway is active here.

## Reaction sequence 1
1) Pyruvate => (S)-2-Acetolactate. (S)-2-Acetolactate + CO2 <=> 2 Pyruvate (R00226, EC 2.2.1.6). Catalysed by acetolactate synthase I/II/III large subunit: MZ182_10705, ilvG (MZ182_18780); acetolactate synthase I/III small subunit: ilvN (MZ182_10710); acetolactate synthase II small subunit: ilvM (MZ182_18775).
2) (S)-2-Acetolactate <=> 3-Hydroxy-3-methyl-2-oxobutanoic acid (R05071, EC 1.1.1.86). Catalysed by ketol-acid reductoisomerase: ilvC (MZ182_18785).
3) 3-Hydroxy-3-methyl-2-oxobutanoic acid => (R)-2,3-Dihydroxy-3-methylbutanoate. (R)-2,3-Dihydroxy-3-methylbutanoate + NADP+ <=> 3-Hydroxy-3-methyl-2-oxobutanoic acid + NADPH + H+ (R04440, EC 1.1.1.86). Catalysed by ketol-acid reductoisomerase: ilvC.
Alternative to steps 2-3: (S)-2-Acetolactate => (R)-2,3-Dihydroxy-3-methylbutanoate. (R)-2,3-Dihydroxy-3-methylbutanoate + NADP+ <=> (S)-2-Acetolactate + NADPH + H+ (R04439, EC 1.1.1.86). Catalysed by ketol-acid reductoisomerase: ilvC.
4) (R)-2,3-Dihydroxy-3-methylbutanoate => 3-Methyl-2-oxobutanoic acid. (R)-2,3-Dihydroxy-3-methylbutanoate <=> 3-Methyl-2-oxobutanoic acid + H2O (R04441, EC 4.2.1.9). Catalysed by dihydroxy-acid dehydratase: ilvD (MZ182_18770).
5) 3-Methyl-2-oxobutanoic acid <=> L-Valine. L-Valine + 2-Oxoglutarate <=> 3-Methyl-2-oxobutanoic acid + L-Glutamate (R01214, EC 2.6.1.42). Catalysed by branched-chain amino acid aminotransferase: MZ182_18945.
6) New starting compound: 2-Oxobutanoate => (S)-2-Aceto-2-hydroxybutanoate. Pyruvate + 2-Oxobutanoate <=> (S)-2-Aceto-2-hydroxybutanoate + CO2 (R08648, EC 2.2.1.6). Catalysed by acetolactate synthase I/II/III large subunit: MZ182_10705, ilvG; acetolactate synthase I/III small subunit: ilvN; acetolactate synthase II small subunit: ilvM.
7) (S)-2-Aceto-2-hydroxybutanoate <=> (R)-3-Hydroxy-3-methyl-2-oxopentanoate (R05069, EC 1.1.1.86). Catalysed by ketol-acid reductoisomerase: ilvC.
8) (R)-3-Hydroxy-3-methyl-2-oxopentanoate => (R)-2,3-Dihydroxy-3-methylpentanoate. (R)-2,3-Dihydroxy-3-methylpentanoate + NADP+ <=> (R)-3-Hydroxy-3-methyl-2-oxopentanoate + NADPH + H+ (R05068, EC 1.1.1.86). Catalysed by ketol-acid reductoisomerase: ilvC.
9) (R)-2,3-Dihydroxy-3-methylpentanoate => (S)-3-Methyl-2-oxopentanoic acid. (R)-2,3-Dihydroxy-3-methylpentanoate <=> (S)-3-Methyl-2-oxopentanoic acid + H2O (R05070, EC 4.2.1.9). Catalysed by dihydroxy-acid dehydratase: ilvD.
10) (S)-3-Methyl-2-oxopentanoic acid <=> L-Isoleucine. L-Isoleucine + 2-Oxoglutarate <=> (S)-3-Methyl-2-oxopentanoic acid + L-Glutamate (R02199, EC 2.6.1.42). Catalysed by branched-chain amino acid aminotransferase: MZ182_18945.

## Reaction sequence 2
1) L-Aspartate => 4-Phospho-L-aspartate. ATP + L-Aspartate <=> ADP + 4-Phospho-L-aspartate (R00480, EC 2.7.2.4). Catalysed by aspartate kinase: lysC (MZ182_03070), MZ182_14435; bifunctional aspartokinase / homoserine dehydrogenase 1: thrA (MZ182_14350); bifunctional aspartokinase / homoserine dehydrogenase 2: MZ182_02755.
2) 4-Phospho-L-aspartate => L-Aspartate 4-semialdehyde. L-Aspartate 4-semialdehyde + Orthophosphate + NADP+ <=> 4-Phospho-L-aspartate + NADPH + H+ (R02291, EC 1.2.1.11). Catalysed by aspartate-semialdehyde dehydrogenase: MZ182_12275.
3) L-Aspartate 4-semialdehyde => (2S,4S)-4-Hydroxy-2,3,4,5-tetrahydrodipicolinate. L-Aspartate 4-semialdehyde + Pyruvate <=> (2S,4S)-4-Hydroxy-2,3,4,5-tetrahydrodipicolinate + H2O (R10147, EC 4.3.3.7). Catalysed by 4-hydroxy-tetrahydrodipicolinate synthase: dapA (MZ182_08465).
4) (2S,4S)-4-Hydroxy-2,3,4,5-tetrahydrodipicolinate => 2,3,4,5-Tetrahydrodipicolinate. 2,3,4,5-Tetrahydrodipicolinate + NAD+ + H2O <=> (2S,4S)-4-Hydroxy-2,3,4,5-tetrahydrodipicolinate + NADH + H+ (R04198, EC 1.17.1.8). Catalysed by 4-hydroxy-tetrahydrodipicolinate reductase: dapB (MZ182_15730). Alternatively: 2,3,4,5-Tetrahydrodipicolinate + NADP+ + H2O <=> (2S,4S)-4-Hydroxy-2,3,4,5-tetrahydrodipicolinate + NADPH + H+ (R04199, EC 1.17.1.8). Catalysed by 4-hydroxy-tetrahydrodipicolinate reductase: dapB.
5) 2,3,4,5-Tetrahydrodipicolinate => N-Succinyl-2-L-amino-6-oxoheptanedioate. Succinyl-CoA + 2,3,4,5-Tetrahydrodipicolinate + H2O <=> CoA + N-Succinyl-2-L-amino-6-oxoheptanedioate (R04365, EC 2.3.1.117). Catalysed by 2,3,4,5-tetrahydropyridine-2,6-dicarboxylate N-succinyltransferase: dapD (MZ182_06430).
6) N-Succinyl-2-L-amino-6-oxoheptanedioate => N-Succinyl-LL-2,6-diaminoheptanedioate. N-Succinyl-LL-2,6-diaminoheptanedioate + 2-Oxoglutarate <=> N-Succinyl-2-L-amino-6-oxoheptanedioate + L-Glutamate (R04475, EC 2.6.1.17). Catalysed by acetylornithine/N-succinyldiaminopimelate aminotransferase: MZ182_02885.
7) N-Succinyl-LL-2,6-diaminoheptanedioate => LL-2,6-Diaminoheptanedioate. N-Succinyl-LL-2,6-diaminoheptanedioate + H2O <=> Succinate + LL-2,6-Diaminoheptanedioate (R02734, EC 3.5.1.18). Catalysed by succinyl-diaminopimelate desuccinylase: dapE (MZ182_10635).
8) LL-2,6-Diaminoheptanedioate <=> meso-2,6-Diaminoheptanedioate (R02735, EC 5.1.1.7). Catalysed by diaminopimelate epimerase: dapF (MZ182_18605).
9) meso-2,6-Diaminoheptanedioate => L-Lysine. meso-2,6-Diaminoheptanedioate <=> L-Lysine + CO2 (R00451, EC 4.1.1.20). Catalysed by diaminopimelate decarboxylase: lysA (MZ182_18610).

## Reaction sequence 3 (genes listed for only part of it)
1) L-Aspartate => 4-Phospho-L-aspartate. Reaction R00480 (lysC, MZ182_14435, thrA, MZ182_02755), as in step 1 of reaction sequence 2.
2) 4-Phospho-L-aspartate => L-Aspartate 4-semialdehyde. Reaction R02291 (MZ182_12275), as in step 2 of reaction sequence 2.
3) L-Aspartate 4-semialdehyde => L-Homoserine. L-Homoserine + NAD+ <=> L-Aspartate 4-semialdehyde + NADH + H+ (R01773, EC 1.1.1.3). Catalysed by bifunctional aspartokinase / homoserine dehydrogenase 1: thrA; bifunctional aspartokinase / homoserine dehydrogenase 2: MZ182_02755. Alternatively: L-Homoserine + NADP+ <=> L-Aspartate 4-semialdehyde + NADPH + H+ (R01775, EC 1.1.1.3). Catalysed by bifunctional aspartokinase / homoserine dehydrogenase 1: thrA; bifunctional aspartokinase / homoserine dehydrogenase 2: MZ182_02755.
4) L-Homoserine => O-Succinyl-L-homoserine. Succinyl-CoA + L-Homoserine <=> CoA + O-Succinyl-L-homoserine (R01777, EC 2.3.1.46). Catalysed by homoserine O-succinyltransferase/O-acetyltransferase: metA (MZ182_06670).
5) O-Succinyl-L-homoserine => L-Cystathionine. O-Succinyl-L-homoserine + L-Cysteine <=> L-Cystathionine + Succinate (R03260, EC 2.5.1.48). Catalysed by cystathionine gamma-synthase: metB (MZ182_02750).
6) From the product of step 3: L-Homoserine => O-Phospho-L-homoserine. ATP + L-Homoserine <=> ADP + O-Phospho-L-homoserine (R01771, EC 2.7.1.39). Catalysed by homoserine kinase: thrB (MZ182_14345).
7) O-Phospho-L-homoserine => L-Cystathionine. Reaction R13363. No gene is listed for this step.
8) L-Cystathionine => L-Homocysteine. L-Cystathionine + H2O <=> L-Homocysteine + Ammonia + Pyruvate (R01286, EC 4.4.1.13). Catalysed by cysteine-S-conjugate beta-lyase: MZ182_08640.
9) L-Homocysteine => L-Methionine. 5-Methyltetrahydrofolate + L-Homocysteine <=> Tetrahydrofolate + L-Methionine (R00946, EC 2.1.1.13). Catalysed by 5-methyltetrahydrofolate--homocysteine methyltransferase: metH (MZ182_15845). Alternatively: 5-Methyltetrahydropteroyltri-L-glutamate + L-Homocysteine <=> Tetrahydropteroyltri-L-glutamate + L-Methionine (R04405, EC 2.1.1.14). Catalysed by 5-methyltetrahydropteroyltriglutamate--homocysteine methyltransferase: metE (MZ182_16930).

## Reaction sequence 4
1) 5-Phospho-alpha-D-ribose 1-diphosphate => 1-(5-Phospho-D-ribosyl)-ATP. 1-(5-Phospho-D-ribosyl)-ATP + Diphosphate <=> ATP + 5-Phospho-alpha-D-ribose 1-diphosphate (R01071, EC 2.4.2.17). Catalysed by ATP phosphoribosyltransferase: hisG (MZ182_10925).
2) 1-(5-Phospho-D-ribosyl)-ATP => Phosphoribosyl-AMP. 1-(5-Phospho-D-ribosyl)-ATP + H2O <=> Phosphoribosyl-AMP + Diphosphate (R04035, EC 3.6.1.31). Catalysed by phosphoribosyl-AMP cyclohydrolase / phosphoribosyl-ATP pyrophosphohydrolase: hisIE (MZ182_10960).
3) Phosphoribosyl-AMP => 5-(5-Phospho-D-ribosylaminoformimino)-1-(5-phosphoribosyl)-imidazole-4-carboxamide. Phosphoribosyl-AMP + H2O <=> 5-(5-Phospho-D-ribosylaminoformimino)-1-(5-phosphoribosyl)-imidazole-4-carboxamide (R04037, EC 3.5.4.19). Catalysed by phosphoribosyl-AMP cyclohydrolase / phosphoribosyl-ATP pyrophosphohydrolase: hisIE.
4) 5-(5-Phospho-D-ribosylaminoformimino)-1-(5-phosphoribosyl)-imidazole-4-carboxamide <=> N-(5'-Phospho-D-1'-ribulosylformimino)-5-amino-1-(5''-phospho-D-ribosyl)-4-imidazolecarboxamide (R04640, EC 5.3.1.16). Catalysed by phosphoribosylformimino-5-aminoimidazole carboxamide ribotide isomerase: hisA (MZ182_10950).
5) N-(5'-Phospho-D-1'-ribulosylformimino)-5-amino-1-(5''-phospho-D-ribosyl)-4-imidazolecarboxamide => D-erythro-1-(Imidazol-4-yl)glycerol 3-phosphate. N-(5'-Phospho-D-1'-ribulosylformimino)-5-amino-1-(5''-phospho-D-ribosyl)-4-imidazolecarboxamide + L-Glutamine <=> D-erythro-1-(Imidazol-4-yl)glycerol 3-phosphate + 1-(5'-Phosphoribosyl)-5-amino-4-imidazolecarboxamide + L-Glutamate (R04558, EC 4.3.2.10). Catalysed by imidazole glycerol-phosphate synthase subunit HisF: hisF (MZ182_10955); imidazole glycerol-phosphate synthase subunit HisH: hisH (MZ182_10945).
6) D-erythro-1-(Imidazol-4-yl)glycerol 3-phosphate => 3-(Imidazol-4-yl)-2-oxopropyl phosphate. D-erythro-1-(Imidazol-4-yl)glycerol 3-phosphate <=> 3-(Imidazol-4-yl)-2-oxopropyl phosphate + H2O (R03457, EC 4.2.1.19). Catalysed by imidazoleglycerol-phosphate dehydratase / histidinol-phosphatase: hisB (MZ182_10940).
7) 3-(Imidazol-4-yl)-2-oxopropyl phosphate => L-Histidinol phosphate. L-Histidinol phosphate + 2-Oxoglutarate <=> 3-(Imidazol-4-yl)-2-oxopropyl phosphate + L-Glutamate (R03243, EC 2.6.1.9). Catalysed by histidinol-phosphate aminotransferase: hisC (MZ182_10935).
8) L-Histidinol phosphate => L-Histidinol. L-Histidinol phosphate + H2O <=> L-Histidinol + Orthophosphate (R03013, EC 3.1.3.15). Catalysed by imidazoleglycerol-phosphate dehydratase / histidinol-phosphatase: hisB.
9) L-Histidinol => L-Histidinal. L-Histidinol + NAD+ <=> L-Histidinal + NADH + H+ (R03012, EC 1.1.1.23). Catalysed by histidinol dehydrogenase: hisD (MZ182_10930).
10) L-Histidinal => L-Histidine. L-Histidinal + H2O + NAD+ <=> L-Histidine + NADH + H+ (R01163, EC 1.1.1.23). Catalysed by histidinol dehydrogenase: hisD.

## Reaction sequence 5
1) Phosphoenolpyruvate + D-Erythrose 4-phosphate => 2-Dehydro-3-deoxy-D-arabino-heptonate 7-phosphate. Phosphoenolpyruvate + D-Erythrose 4-phosphate + H2O <=> 2-Dehydro-3-deoxy-D-arabino-heptonate 7-phosphate + Orthophosphate (R01826, EC 2.5.1.54). Catalysed by 3-deoxy-7-phosphoheptulonate synthase: MZ182_05580, MZ182_11255, aroG (MZ182_17235).
2) 2-Dehydro-3-deoxy-D-arabino-heptonate 7-phosphate => 3-Dehydroquinate. 2-Dehydro-3-deoxy-D-arabino-heptonate 7-phosphate <=> 3-Dehydroquinate + Orthophosphate (R03083, EC 4.2.3.4). Catalysed by 3-dehydroquinate synthase: aroB (MZ182_19230).
3) 3-Dehydroquinate => 3-Dehydroshikimate. 3-Dehydroquinate <=> 3-Dehydroshikimate + H2O (R03084, EC 4.2.1.10). Catalysed by 3-dehydroquinate dehydratase II: aroQ (MZ182_17765).
4) 3-Dehydroshikimate => Shikimate. Shikimate + NADP+ <=> 3-Dehydroshikimate + NADPH + H+ (R02413, EC 1.1.1.25). Catalysed by shikimate dehydrogenase: aroE (MZ182_00160).
5) Shikimate => Shikimate 3-phosphate. ATP + Shikimate <=> ADP + Shikimate 3-phosphate (R02412, EC 2.7.1.71). Catalysed by shikimate kinase: aroK (MZ182_19235).
6) Shikimate 3-phosphate => 5-O-(1-Carboxyvinyl)-3-phosphoshikimate. Phosphoenolpyruvate + Shikimate 3-phosphate <=> Orthophosphate + 5-O-(1-Carboxyvinyl)-3-phosphoshikimate (R03460, EC 2.5.1.19). Catalysed by 3-phosphoshikimate 1-carboxyvinyltransferase: aroA (MZ182_10235).
7) 5-O-(1-Carboxyvinyl)-3-phosphoshikimate => Chorismate. 5-O-(1-Carboxyvinyl)-3-phosphoshikimate <=> Chorismate + Orthophosphate (R01714, EC 4.2.3.5). Catalysed by chorismate synthase: aroC (MZ182_12315).

## Reaction sequence 6
1) Chorismate => Anthranilate. Chorismate + Ammonia <=> Anthranilate + Pyruvate + H2O (R00985, EC 4.1.3.27). Catalysed by anthranilate synthase component I: MZ182_12075; anthranilate synthase component II: MZ182_12080. Alternatively: Chorismate + L-Glutamine <=> Anthranilate + Pyruvate + L-Glutamate (R00986, EC 4.1.3.27). Catalysed by anthranilate synthase component I: MZ182_12075; anthranilate synthase component II: MZ182_12080.
2) Anthranilate => N-(5-Phospho-D-ribosyl)anthranilate. N-(5-Phospho-D-ribosyl)anthranilate + Diphosphate <=> Anthranilate + 5-Phospho-alpha-D-ribose 1-diphosphate (R01073, EC 2.4.2.18). Catalysed by anthranilate phosphoribosyltransferase: trpD (MZ182_12085).
3) N-(5-Phospho-D-ribosyl)anthranilate <=> 1-(2-Carboxyphenylamino)-1-deoxy-D-ribulose 5-phosphate (R03509, EC 5.3.1.24). Catalysed by indole-3-glycerol phosphate synthase / phosphoribosylanthranilate isomerase: trpCF (MZ182_12090).
4) 1-(2-Carboxyphenylamino)-1-deoxy-D-ribulose 5-phosphate => Indoleglycerol phosphate. 1-(2-Carboxyphenylamino)-1-deoxy-D-ribulose 5-phosphate <=> Indoleglycerol phosphate + CO2 + H2O (R03508, EC 4.1.1.48). Catalysed by indole-3-glycerol phosphate synthase / phosphoribosylanthranilate isomerase: trpCF.
5) Indoleglycerol phosphate => L-Tryptophan. L-Serine + Indoleglycerol phosphate <=> L-Tryptophan + D-Glyceraldehyde 3-phosphate + H2O (R02722, EC 4.2.1.20). Catalysed by tryptophan synthase alpha chain: trpA (MZ182_12100); tryptophan synthase beta chain: trpB (MZ182_12095).

## Reaction sequence 7
1) Glycerone phosphate <=> D-Glyceraldehyde 3-phosphate. D-Glyceraldehyde 3-phosphate <=> Glycerone phosphate (R01015, EC 5.3.1.1). Catalysed by triosephosphate isomerase (TIM): tpiA (MZ182_15375).
2) D-Glyceraldehyde 3-phosphate <=> 3-Phospho-D-glyceroyl phosphate. D-Glyceraldehyde 3-phosphate + Orthophosphate + NAD+ <=> 3-Phospho-D-glyceroyl phosphate + NADH + H+ (R01061, EC 1.2.1.12). Catalysed by glyceraldehyde 3-phosphate dehydrogenase (phosphorylating): gap (MZ182_09590), MZ182_09600.
3) 3-Phospho-D-glyceroyl phosphate <=> 3-Phospho-D-glycerate. ATP + 3-Phospho-D-glycerate <=> ADP + 3-Phospho-D-glyceroyl phosphate (R01512, EC 2.7.2.3). Catalysed by phosphoglycerate kinase: MZ182_04045.
4) 3-Phospho-D-glycerate <=> 2-Phospho-D-glycerate. 2-Phospho-D-glycerate <=> 3-Phospho-D-glycerate (R01518, EC 5.4.2.12). Catalysed by 2,3-bisphosphoglycerate-independent phosphoglycerate mutase: gpmM (MZ182_20095).
5) 2-Phospho-D-glycerate <=> Phosphoenolpyruvate. 2-Phospho-D-glycerate <=> Phosphoenolpyruvate + H2O (R00658, EC 4.2.1.11). Catalysed by enolase 1/2/3: eno (MZ182_14500).
6) Phosphoenolpyruvate => Pyruvate. ATP + Pyruvate <=> ADP + Phosphoenolpyruvate (R00200, EC 2.7.1.40). Catalysed by pyruvate kinase: pyk (MZ182_09465).

## Reaction sequence 8
1) D-Fructose 6-phosphate + D-Glyceraldehyde 3-phosphate <=> D-Erythrose 4-phosphate + D-Xylulose 5-phosphate (R01067, EC 2.2.1.1). Catalysed by transketolase: tkt (MZ182_04035).
2) D-Erythrose 4-phosphate + D-Fructose 6-phosphate <=> Sedoheptulose 7-phosphate + D-Glyceraldehyde 3-phosphate. Sedoheptulose 7-phosphate + D-Glyceraldehyde 3-phosphate <=> D-Erythrose 4-phosphate + D-Fructose 6-phosphate (R08575, EC 2.2.1.2). Catalysed by transaldolase: tal (MZ182_04990).
3) Sedoheptulose 7-phosphate + D-Glyceraldehyde 3-phosphate <=> D-Ribose 5-phosphate + D-Xylulose 5-phosphate (R01641, EC 2.2.1.1). Catalysed by transketolase: tkt.
4) D-Xylulose 5-phosphate <=> D-Ribulose 5-phosphate. D-Ribulose 5-phosphate <=> D-Xylulose 5-phosphate (R01529, EC 5.1.3.1). Catalysed by ribulose-phosphate 3-epimerase: rpe (MZ182_19205).
5) D-Ribulose 5-phosphate <=> D-Ribose 5-phosphate. D-Ribose 5-phosphate <=> D-Ribulose 5-phosphate (R01056, EC 5.3.1.6). Catalysed by ribose 5-phosphate isomerase A: rpiA (MZ182_15685).

## Reaction sequence 9
1) Oxaloacetate + Acetyl-CoA => Citrate. Citrate + CoA <=> Acetyl-CoA + H2O + Oxaloacetate (R00351, EC 2.3.3.1, 2.3.3.5). Catalysed by citrate synthase: MZ182_11405; 2-methylcitrate synthase: prpC (MZ182_18925).
2) Citrate => Isocitrate. Citrate <=> cis-Aconitate + H2O (R01325, EC 4.2.1.3). Catalysed by aconitate hydratase 2 / 2-methylisocitrate dehydratase: acnB (MZ182_18080). Then: Isocitrate <=> cis-Aconitate + H2O (R01900, EC 4.2.1.3). Catalysed by aconitate hydratase 2 / 2-methylisocitrate dehydratase: acnB. Alternatively: Citrate <=> Isocitrate (R01324, EC 4.2.1.3). Catalysed by aconitate hydratase 2 / 2-methylisocitrate dehydratase: acnB.
3) Isocitrate => 2-Oxoglutarate. Isocitrate + NADP+ <=> Oxalosuccinate + NADPH + H+ (R01899, EC 1.1.1.42). Catalysed by isocitrate dehydrogenase: MZ182_11180. Then: Oxalosuccinate <=> 2-Oxoglutarate + CO2 (R00268, EC 1.1.1.42). Catalysed by isocitrate dehydrogenase: MZ182_11180. Alternatively: Isocitrate + NADP+ <=> 2-Oxoglutarate + CO2 + NADPH + H+ (R00267, EC 1.1.1.42). Catalysed by isocitrate dehydrogenase: MZ182_11180. Alternatively: Isocitrate + NAD+ <=> 2-Oxoglutarate + CO2 + NADH + H+ (R00709, EC 1.1.1.41). Catalysed by isocitrate dehydrogenase (NAD+): MZ182_06135.

## Reaction sequence 10
1) 3-Phospho-D-glycerate <=> 3-Phosphonooxypyruvate. 3-Phospho-D-glycerate + NAD+ <=> 3-Phosphonooxypyruvate + NADH + H+ (R01513, EC 1.1.1.95). Catalysed by D-3-phosphoglycerate dehydrogenase / 2-oxoglutarate reductase: serA (MZ182_16765).
2) 3-Phosphonooxypyruvate <=> O-Phospho-L-serine. O-Phospho-L-serine + 2-Oxoglutarate <=> 3-Phosphonooxypyruvate + L-Glutamate (R04173, EC 2.6.1.52). Catalysed by phosphoserine aminotransferase: serC (MZ182_10365).
3) O-Phospho-L-serine => L-Serine. O-Phospho-L-serine + H2O <=> L-Serine + Orthophosphate (R00582, EC 3.1.3.3). Catalysed by phosphoserine phosphatase: serB (MZ182_14790).

## Reaction sequence 11
1) Chorismate <=> Prephenate (R01715, EC 5.4.99.5). Catalysed by chorismate mutase / prephenate dehydratase: MZ182_05605; chorismate mutase / prephenate dehydrogenase: tyrA (MZ182_05585).
2) Prephenate => Phenylpyruvate. Prephenate <=> Phenylpyruvate + H2O + CO2 (R01373, EC 4.2.1.51). Catalysed by chorismate mutase / prephenate dehydratase: MZ182_05605.
3) Phenylpyruvate => L-Phenylalanine. L-Phenylalanine + 2-Oxoglutarate <=> Phenylpyruvate + L-Glutamate (R00694, EC 2.6.1.1, 2.6.1.57, 2.6.1.9). Catalysed by aspartate aminotransferase: MZ182_10240; histidinol-phosphate aminotransferase: hisC; aromatic-amino-acid transaminase: MZ182_09885.

## Reaction sequence 12
1) Chorismate => Prephenate. Reaction R01715 (MZ182_05605, tyrA), as in step 1 of reaction sequence 11.
2) Prephenate => 3-(4-Hydroxyphenyl)pyruvate. Prephenate + NAD+ <=> 3-(4-Hydroxyphenyl)pyruvate + CO2 + NADH + H+ (R01728, EC 1.3.1.12). Catalysed by chorismate mutase / prephenate dehydrogenase: tyrA.
3) 3-(4-Hydroxyphenyl)pyruvate => L-Tyrosine. L-Tyrosine + 2-Oxoglutarate <=> 3-(4-Hydroxyphenyl)pyruvate + L-Glutamate (R00734, EC 2.6.1.1, 2.6.1.57, 2.6.1.9). Catalysed by aspartate aminotransferase: MZ182_10240; histidinol-phosphate aminotransferase: hisC; aromatic-amino-acid transaminase: MZ182_09885.

## Reaction sequence 13
1) L-Glutamate => L-Glutamyl 5-phosphate. ATP + L-Glutamate <=> ADP + L-Glutamyl 5-phosphate (R00239, EC 2.7.2.11). Catalysed by glutamate 5-kinase: proB (MZ182_15910), proB (MZ182_19880).
2) L-Glutamyl 5-phosphate => L-Glutamate 5-semialdehyde. L-Glutamate 5-semialdehyde + Orthophosphate + NADP+ <=> L-Glutamyl 5-phosphate + NADPH + H+ (R03313, EC 1.2.1.41). Catalysed by glutamate-5-semialdehyde dehydrogenase: MZ182_15905, MZ182_19885.
3) L-Glutamate 5-semialdehyde => (S)-1-Pyrroline-5-carboxylate. L-Glutamate 5-semialdehyde <=> (S)-1-Pyrroline-5-carboxylate + H2O (R03314). Non-enzymatic.
4) (S)-1-Pyrroline-5-carboxylate => L-Proline. L-Proline + NADP+ <=> (S)-1-Pyrroline-5-carboxylate + NADPH + H+ (R01251, EC 1.5.1.2). Catalysed by pyrroline-5-carboxylate reductase: proC (MZ182_14095).

## Reaction sequence 14
1) Carbamoyl phosphate + L-Ornithine => L-Citrulline. Carbamoyl phosphate + L-Ornithine <=> Orthophosphate + L-Citrulline (R01398, EC 2.1.3.3). Catalysed by ornithine carbamoyltransferase: MZ182_19280.
2) L-Citrulline + L-Aspartate => N-(L-Arginino)succinate. ATP + L-Citrulline + L-Aspartate <=> AMP + Diphosphate + N-(L-Arginino)succinate (R01954, EC 6.3.4.5). Catalysed by argininosuccinate synthase: MZ182_19275.
3) N-(L-Arginino)succinate => L-Arginine + Fumarate. N-(L-Arginino)succinate <=> Fumarate + L-Arginine (R01086, EC 4.3.2.1). Catalysed by argininosuccinate lyase: argH (MZ182_19270).

## Reaction sequence 15
1) L-Serine => O-Acetyl-L-serine. L-Serine + Acetyl-CoA <=> O-Acetyl-L-serine + CoA (R00586, EC 2.3.1.30). Catalysed by serine O-acetyltransferase: cysE (MZ182_10775).
2) O-Acetyl-L-serine + Hydrogen sulfide => L-Cysteine. O-Acetyl-L-serine + Hydrogen sulfide <=> L-Cysteine + Acetate (R00897, EC 2.5.1.47). Catalysed by cysteine synthase: cysK (MZ182_11915).

## Reaction sequence 16 (genes listed for only part of it)
1) L-Glutamate => N-Acetyl-L-glutamate. Acetyl-CoA + L-Glutamate <=> CoA + N-Acetyl-L-glutamate (R00259, EC 2.3.1.1). Catalysed by amino-acid N-acetyltransferase: argA (MZ182_01685).
2) N-Acetyl-L-glutamate => N-Acetyl-L-glutamate 5-phosphate. ATP + N-Acetyl-L-glutamate <=> ADP + N-Acetyl-L-glutamate 5-phosphate (R02649, EC 2.7.2.8). Catalysed by acetylglutamate kinase: argB (MZ182_19285).
3) N-Acetyl-L-glutamate 5-phosphate => N-Acetyl-L-glutamate 5-semialdehyde. N-Acetyl-L-glutamate 5-semialdehyde + Orthophosphate + NADP+ <=> N-Acetyl-L-glutamate 5-phosphate + NADPH + H+ (R03443, EC 1.2.1.38). Catalysed by N-acetyl-gamma-glutamyl-phosphate reductase: argC (MZ182_19290).
4) N-Acetyl-L-glutamate 5-semialdehyde => N-Acetylornithine. N-Acetylornithine + 2-Oxoglutarate <=> N-Acetyl-L-glutamate 5-semialdehyde + L-Glutamate (R02283, EC 2.6.1.11). Catalysed by acetylornithine/N-succinyldiaminopimelate aminotransferase: MZ182_02885.
5) N-Acetylornithine + Carbamoyl phosphate => N-Acetyl-L-citrulline. Reaction R07245. No gene is listed for this step.
6) N-Acetyl-L-citrulline => L-Citrulline. Reaction R09107. No gene is listed for this step.
7) L-Citrulline + L-Aspartate => N-(L-Arginino)succinate. Reaction R01954 (MZ182_19275), as in step 2 of reaction sequence 14.
8) N-(L-Arginino)succinate => L-Arginine + Fumarate. Reaction R01086 (argH), as in step 3 of reaction sequence 14.

## Reaction sequence 17 (genes listed for only part of it)
1) Pyruvate => (R)-2-Methylmalate. Reaction R07399. No gene is listed for this step.
2) (R)-2-Methylmalate => 2-Methylmaleate. (R)-2-Methylmalate <=> 2-Methylmaleate + H2O (R03896, EC 4.2.1.35). Catalysed by 3-isopropylmalate/(R)-2-methylmalate dehydratase large subunit: leuC (MZ182_01725); 3-isopropylmalate/(R)-2-methylmalate dehydratase small subunit: leuD (MZ182_01730).
3) 2-Methylmaleate => D-erythro-3-Methylmalate. 2-Methylmaleate + H2O <=> D-erythro-3-Methylmalate (R03898, EC 4.2.1.35). Catalysed by 3-isopropylmalate/(R)-2-methylmalate dehydratase large subunit: leuC; 3-isopropylmalate/(R)-2-methylmalate dehydratase small subunit: leuD.
4) D-erythro-3-Methylmalate => 2-Oxobutanoate. 2-Oxobutanoate + CO2 + NADH + H+ <=> D-erythro-3-Methylmalate + NAD+ (R00994, EC 1.1.1.85). Catalysed by 3-isopropylmalate dehydrogenase: leuB (MZ182_01720).

## Reaction sequence 18 (genes listed for only part of it)
1) L-Methionine => S-Adenosyl-L-methionine. Orthophosphate + Diphosphate + S-Adenosyl-L-methionine <=> ATP + L-Methionine + H2O (R00177, EC 2.5.1.6). Catalysed by S-adenosylmethionine synthetase: metK (MZ182_04030).
2) S-Adenosyl-L-methionine => S-Adenosyl-L-homocysteine. Reaction R10404. No gene is listed for this step.
3) S-Adenosyl-L-homocysteine => S-Ribosyl-L-homocysteine. S-Adenosyl-L-homocysteine + H2O <=> S-Ribosyl-L-homocysteine + Adenine (R00194, EC 3.2.2.9). Catalysed by adenosylhomocysteine nucleosidase: MZ182_05390.
4) S-Ribosyl-L-homocysteine => L-Homocysteine. S-Ribosyl-L-homocysteine <=> (S)-4,5-Dihydroxypentane-2,3-dione + L-Homocysteine (R01291, EC 4.4.1.21). Catalysed by S-ribosylhomocysteine lyase: luxS (MZ182_04380).
5) L-Homocysteine => L-Cystathionine. Reaction R10305. No gene is listed for this step.
6) L-Cystathionine => L-Cysteine. Reaction R01001. No gene is listed for this step.

## Further reactions
L-Threonine => 2-Oxobutanoate. L-Threonine <=> 2-Oxobutanoate + Ammonia (R00996, EC 4.3.1.19). Catalysed by threonine dehydratase: ilvA (MZ182_18765).
O-Phospho-L-homoserine => L-Threonine. O-Phospho-L-homoserine + H2O <=> L-Threonine + Orthophosphate (R01466, EC 4.2.3.1). Catalysed by threonine synthase: thrC (MZ182_14340).
D-Fructose 1,6-bisphosphate <=> D-Glyceraldehyde 3-phosphate. D-Fructose 1,6-bisphosphate <=> Glycerone phosphate + D-Glyceraldehyde 3-phosphate (R01068, EC 4.1.2.13). Catalysed by fructose-bisphosphate aldolase, class II: fba (MZ182_04050).
Prephenate => L-Arogenate. Oxaloacetate + L-Arogenate <=> L-Aspartate + Prephenate (R01731, EC 2.6.1.57). Catalysed by aromatic-amino-acid transaminase: MZ182_09885.
L-Arogenate => L-Phenylalanine. L-Arogenate <=> L-Phenylalanine + H2O + CO2 (R00691, EC 4.2.1.51). Catalysed by chorismate mutase / prephenate dehydratase: MZ182_05605.
D-Ribose 5-phosphate => 5-Phospho-alpha-D-ribose 1-diphosphate. ATP + D-Ribose 5-phosphate <=> AMP + 5-Phospho-alpha-D-ribose 1-diphosphate (R01049, EC 2.7.6.1). Catalysed by ribose-phosphate pyrophosphokinase: MZ182_03635, prs (MZ182_11675).
3-Methyl-2-oxobutanoic acid => alpha-Isopropylmalate. alpha-Isopropylmalate + CoA <=> Acetyl-CoA + 3-Methyl-2-oxobutanoic acid + H2O (R01213, EC 2.3.3.13). Catalysed by 2-isopropylmalate synthase: leuA (MZ182_01715).
alpha-Isopropylmalate => (2R,3S)-3-Isopropylmalate. (2R,3S)-3-Isopropylmalate <=> alpha-Isopropylmalate (R10170, EC 4.2.1.33). Catalysed by 3-isopropylmalate/(R)-2-methylmalate dehydratase large subunit: leuC; 3-isopropylmalate/(R)-2-methylmalate dehydratase small subunit: leuD.
(2R,3S)-3-Isopropylmalate => 4-Methyl-2-oxopentanoate. (2R,3S)-3-Isopropylmalate + NAD+ <=> 4-Methyl-2-oxopentanoate + CO2 + NADH + H+ (R10052, EC 1.1.1.85). Catalysed by 3-isopropylmalate dehydrogenase: leuB.
L-Aspartate <=> Oxaloacetate. L-Aspartate + 2-Oxoglutarate <=> Oxaloacetate + L-Glutamate (R00355, EC 2.6.1.1). Catalysed by aspartate aminotransferase: MZ182_10240.
L-Aspartate => L-Asparagine. ATP + L-Aspartate + L-Glutamine + H2O <=> AMP + Diphosphate + L-Asparagine + L-Glutamate (R00578, EC 6.3.5.4). Catalysed by asparagine synthase (glutamine-hydrolysing): asnB (MZ182_07825).
L-Glutamate => L-Glutamine. ATP + L-Glutamate + Ammonia <=> ADP + Orthophosphate + L-Glutamine (R00253, EC 6.3.1.2). Catalysed by glutamine synthetase: glnA (MZ182_01340), MZ182_05180.
L-Glutamine => L-Glutamate. 2 L-Glutamate + NADP+ <=> L-Glutamine + 2-Oxoglutarate + NADPH + H+ (R00114, EC 1.4.1.13). Catalysed by glutamate synthase (NADPH) large chain: gltB (MZ182_05400); glutamate synthase (NADPH) small chain: MZ182_05395.
L-Threonine <=> Glycine. L-Threonine <=> Glycine + Acetaldehyde (R00751, EC 4.1.2.48). Catalysed by threonine aldolase: ltaE (MZ182_14020).
Glycine <=> L-Serine. 5,10-Methylenetetrahydrofolate + Glycine + H2O <=> Tetrahydrofolate + L-Serine (R00945, EC 2.1.2.1). Catalysed by glycine hydroxymethyltransferase: MZ182_14600.
L-Serine => Pyruvate. L-Serine <=> Pyruvate + Ammonia (R00220, EC 4.3.1.17, 4.3.1.19). Catalysed by L-serine dehydratase: MZ182_10865; threonine dehydratase: ilvA.
2-Oxoglutarate <=> L-Glutamate. L-Alanine + 2-Oxoglutarate <=> Pyruvate + L-Glutamate (R00258, EC 2.6.1.2). Catalysed by alanine-synthesizing transaminase: MZ182_09505.
(S)-1-Pyrroline-5-carboxylate => L-Proline. L-Proline + NAD+ <=> (S)-1-Pyrroline-5-carboxylate + NADH + H+ (R01248, EC 1.5.1.2). Catalysed by pyrroline-5-carboxylate reductase: proC.
O-Phospho-L-serine => L-Cysteine. O-Phospho-L-serine + Hydrogen sulfide <=> L-Cysteine + Orthophosphate (R07274, EC 2.5.1.47). Catalysed by cysteine synthase: cysK.
L-Phenylalanine => L-Tyrosine. Tetrahydrobiopterin + L-Phenylalanine + Oxygen <=> Dihydrobiopterin + L-Tyrosine + H2O (R01795, EC 1.14.16.1). Catalysed by phenylalanine-4-hydroxylase: phhA (MZ182_06625).
O-Acetyl-L-serine => S-Sulfo-L-cysteine. O-Acetyl-L-serine + Thiosulfate <=> S-Sulfo-L-cysteine + Acetate (R03132, EC 2.5.1.144). Catalysed by S-sulfo-L-cysteine synthase (O-acetyl-L-serine-dependent): cysM (MZ182_04740).
L-Histidinol => L-Histidine. L-Histidinol + 2 NAD+ + H2O <=> L-Histidine + 2 NADH + 2 H+ (R01158, EC 1.1.1.23). Catalysed by histidinol dehydrogenase: hisD.
L-Leucine <=> 4-Methyl-2-oxopentanoate. L-Leucine + 2-Oxoglutarate <=> 4-Methyl-2-oxopentanoate + L-Glutamate (R01090, EC 2.6.1.42). Catalysed by branched-chain amino acid aminotransferase: MZ182_18945.

Name of this pathway: Biosynthesis of amino acids - Shewanella sp. JNE2
KEGG pathway shej01230
Class: Pathway map

This map presents a modular architecture of the biosynthesis pathways of twenty amino acids, which may be viewed as consisting of the core part and its extensions. The core part is the KEGG module for conversion of three-carbon compounds from glyceraldehyde-3P to pyruvate, together with the pathways around serine and glycine. This KEGG module is the most conserved one in the KEGG MODULE database and is found in almost all the completely sequenced genomes. The extensions are the pathways containing the reaction modules RM001, RM033, RM032, and RM002 for biosynthesis of branched-chain amino acids (left) and basic amino acids (bottom), and the pathways for biosynthesis of histidine and aromatic amino acids (top right). It is interesting to note that the so-called essential amino acids that cannot be synthesized in human and other organisms generally appear in these extensions. Furthermore, the bottom extension of basic amino acids appears to be most divergent containing multiple pathways for lysine biosynthesis and multiple gene sets for arginine biosynthesis.

## Modules complete in this genome
Valine/isoleucine biosynthesis, pyruvate => valine / 2-oxobutanoate => isoleucine (M00019)
Serine biosynthesis, glycerate-3P => serine (M00020)
Cysteine biosynthesis, serine => cysteine (M00021)
Shikimate pathway, phosphoenolpyruvate + erythrose-4P => chorismate (M00022)
Tryptophan biosynthesis, chorismate => tryptophan (M00023)
Phenylalanine biosynthesis, chorismate => phenylpyruvate => phenylalanine (M00024)
Tyrosine biosynthesis, chorismate => HPP => tyrosine (M00025)
Histidine biosynthesis, PRPP => histidine (M00026)
Citrate cycle, first carbon oxidation, oxaloacetate => 2-oxoglutarate (M00010)
Glycolysis, core module involving three-carbon compounds (M00002)
PRPP biosynthesis, ribose-5P => PRPP (M00005)
Pentose phosphate pathway, non-oxidative phase, fructose-6P => ribose-5P (M00007)
Proline biosynthesis, glutamate => proline (M00015)
Lysine biosynthesis, succinyl-DAP pathway, aspartate => lysine (M00016)
Methionine biosynthesis, aspartate => homoserine => methionine (M00017)
Threonine biosynthesis, aspartate => homoserine => threonine (M00018)
Isoleucine biosynthesis, threonine => 2-oxobutanoate => isoleucine (M00570)
Leucine biosynthesis, 2-oxoisovalerate => 2-oxoisocaproate (M00432)
Arginine biosynthesis, ornithine => arginine (M00844)
